AGORA2 Enterococcus faecium 9931110 4: Cholesterol metabolism
Organism: Enterococcus faecium 9931110 4
4 reactions and 4 genes.

1. Dimethylallyltranstransferase, EC 2.5.1.1
   Dimethylallyl diphosphate + Isopentenyl diphosphate → Geranyl diphosphate + Diphosphate  (cytosol)
   Genes: unknown genes and SI1_RS12695 and unknown gene

2. Geranyltranstransferase, EC 2.5.1.10
   Geranyl diphosphate + Isopentenyl diphosphate → Farnesyl diphosphate + Diphosphate  (cytosol)
   Genes: SI1_RS12695 and unknown genes

3. Farnesyltranstransferase, EC 2.5.1.29
   Farnesyl diphosphate + Isopentenyl diphosphate → 2-trans,6-trans,10-trans-geranylgeranyl diphosphate(3-) + Diphosphate  (cytosol)
   Genes: SI1_RS11520 or SI1_RS11515

4. Farnesyltranstransferase (Trans, Trans, Cis-Geranylgeranyl Diphosphate-Generating), EC 2.5.1.-
   Farnesyl diphosphate + Isopentenyl diphosphate → Diphosphate + trans,trans,cis-Geranylgeranyl diphosphate  (cytosol)
   Genes: SI1_RS08270

Genes: SI1_RS12695, SI1_RS11520, SI1_RS11515, SI1_RS08270